One subsystem of 29391.22 (emmamglass/PATHGENN), a genome-scale metabolic model of Gemella morbillorum: 42 reactions.
The model file names no subsystems; reactions are grouped by the subsystem or pathway that their identifiers have in BiGG, VMH, KEGG or MetaCyc, so a group may be only a fragment of its pathway.

reaction | equation | compartment | EC | gene rule | PMID
Cotransport of L-phenylalanine and H+ | 2 L-Phenylalanine [extracellular] + 2 H+ [extracellular] <-> 2 L-Phenylalanine [cytosol] + 2 H+ [cytosol] | several | - | - | -
Vitamin B6 Transport (Plasma Membrane) | Pyridoxol [extracellular] <-> Pyridoxol [cytosol] | several | - | - | -
Pantothenate transport via diffusion (extracellular to periplasm) | PAN [extracellular] <-> PAN [cytosol] | several | - | - | -
inosine transport via diffusion (extracellular to periplasm) | Inosine [extracellular] <-> Inosine [cytosol] | several | - | - | -
Trans-Rxnavi-26433.Ce.Brachyexp.2-Deoxyribose_2-Deoxyribose | Thyminose [extracellular] <-> Thyminose [cytosol] | several | - | - | -
Cotransport of L-methionine and H+ | 2 L-Methionine [extracellular] + 2 H+ [extracellular] <-> 2 L-Methionine [cytosol] + 2 H+ [cytosol] | several | - | - | -
L-valine transport via diffusion (extracellular to periplasm) | L-Valine [extracellular] <-> L-Valine [cytosol] | several | - | - | -
TRANS-RXN-227.cm | Citrulline [extracellular] <-> Citrulline [cytosol] | several | - | - | -
Folate Transport (Plasma Membrane) | Folate [extracellular] <-> Folate [cytosol] | several | - | - | -
Riboflavin permease | Riboflavin [extracellular] <-> Riboflavin [cytosol] | several | - | - | -
adenosine transport via diffusion (extracellular to periplasm) | Adenosine [extracellular] <-> Adenosine [cytosol] | several | - | - | -
MAN6P transport in/out via proton symport | D-mannose-6-phosphate [extracellular] + H+ [extracellular] <-> H+ [cytosol] + D-mannose-6-phosphate [cytosol] | several | - | - | -
Mannose-6-phosphate transport via phosphate antiport (periplasm) | 2 Phosphate [extracellular] + D-mannose-6-phosphate [extracellular] <-> 2 Phosphate [cytosol] + D-mannose-6-phosphate [cytosol] | several | - | - | -
calcium (Ca+2) transport via diffusion (extracellular to periplasm) | Ca2+ [extracellular] <-> Ca2+ [cytosol] | several | - | - | -
Cotransport of L-leucine and H+ | 2 L-Leucine [extracellular] + 2 H+ [extracellular] <-> 2 H+ [cytosol] + 2 L-Leucine [cytosol] | several | - | - | -
Cotransport of L-cysteine and H+ | 2 H+ [extracellular] + 2 L-Cysteine [extracellular] <-> 2 H+ [cytosol] + 2 L-Cysteine [cytosol] | several | - | - | -
Nicotinamide Transport | Nicotinamide [extracellular] <-> Nicotinamide [cytosol] | several | - | - | -
Thiamine transport via diffusion (extracellular to periplasm) | Thiamin [extracellular] <-> Thiamin [cytosol] | several | - | - | -
tryptophan uptake | L-Tryptophan [extracellular] <-> L-Tryptophan [cytosol] | several | - | - | -
deoxycytidine transport via diffusion (extracellular to periplasm) | Deoxycytidine [extracellular] <-> Deoxycytidine [cytosol] | several | - | - | -
Rxnbwi-115367.Ce | Co2+ [extracellular] + H2O [extracellular] + ATP [cytosol] <-> ADP [cytosol] + Phosphate [cytosol] + H+ [cytosol] + Co2+ [cytosol] | several | - | - | -
L-tyrosine transport via diffusion (extracellular to periplasm) | L-Tyrosine [extracellular] <-> L-Tyrosine [cytosol] | several | - | - | -
Light_rxn_1 | 2 NADPH [cytosol] + O2 [cytosol] + 14 H+ [cytosol] -> 2 H2O [extracellular] + 2 NADP [cytosol] + 12 H+ [extracellular] | several | - | - | -
TRANS-RXN0-240.cp | BIOT [extracellular] <-> BIOT [cytosol] | several | - | - | -
Chloride/Proton Antiport | 2 Cl- [extracellular] + H+ [extracellular] <-> H+ [cytosol] + 2 Cl- [cytosol] | several | - | - | -
- | L-Glutamate [extracellular] + L-Proline [extracellular] <-> L-Glutamate [cytosol] + L-Proline [cytosol] | several | - | - | -
Monosaccharide-Transporting Atpase | Thyminose [extracellular] + H2O [extracellular] + ATP [cytosol] -> ADP [cytosol] + Phosphate [cytosol] + H+ [cytosol] + Thyminose [cytosol] | several | 3.6.3.17 | - | -
manganese transport in via permease (no H+) | Mn2+ [extracellular] <-> Mn2+ [cytosol] | several | - | - | -
nitrite Reductase (Menaquinole-8, periplasm) | 3 Menaquinol 8 [extracellular] + H+ [extracellular] + Nitrite [extracellular] -> 3 Menaquinone 8 [cytosol] + 2 H2O [cytosol] + NH3 [cytosol] | several | - | - | -
Trithionate Reductase | Trithionate [extracellular] + Menaquinol 8 [extracellular] <-> Sulfite [cytosol] + H2S2O3 [cytosol] + Menaquinone 8 [cytosol] | several | - | - | -
sulfate transport via sodium symport | Sulfate [extracellular] + 2 Na+ [extracellular] <-> Sulfate [cytosol] + 2 Na+ [cytosol] | several | - | - | -
Mg2+-Importing Atpase | H2O [extracellular] + ATP [cytosol] + Mg [extracellular] -> ADP [cytosol] + Phosphate [cytosol] + H+ [cytosol] + Mg [cytosol] | several | 3.6.3.2, 7.2.2.m | - | -
Cotransport of L-histidine and H+ | 2 H+ [extracellular] + 2 L-Histidine [extracellular] <-> 2 H+ [cytosol] + 2 L-Histidine [cytosol] | several | - | - | -
Aspartate:Na+ symporter | L-Aspartate [extracellular] + Na+ [extracellular] <-> L-Aspartate [cytosol] + Na+ [cytosol] | several | - | - | -
sodium independent glutamine/arginine exchange | L-Arginine [extracellular] + L-Glutamine [extracellular] <-> L-Arginine [cytosol] + L-Glutamine [cytosol] | several | - | - | -
Cotransport of L-glycine and H+ | 2 Glycine [extracellular] + 2 H+ [extracellular] <-> 2 Glycine [cytosol] + 2 H+ [cytosol] | several | - | - | -
Cotransport of L-alanine and H+ | 2 L-Alanine [extracellular] + 2 H+ [extracellular] <-> 2 L-Alanine [cytosol] + 2 H+ [cytosol] | several | - | - | -
L-Isoleucine Transport In Via Sodium Symport | L-Isoleucine [extracellular] + Na+ [extracellular] <-> L-Isoleucine [cytosol] + Na+ [cytosol] | several | - | - | -
L-Lysine Transport Out Via Proton Antiport Reversible | L-Lysine [extracellular] + H+ [extracellular] <-> L-Lysine [cytosol] + H+ [cytosol] | several | - | - | -
L-threonine  via sodium symport (periplasm) | L-Threonine [extracellular] + Na+ [extracellular] <-> L-Threonine [cytosol] + Na+ [cytosol] | several | - | - | -
Cotransport of L-serine and H+ | 2 L-Serine [extracellular] + 2 H+ [extracellular] <-> 2 L-Serine [cytosol] + 2 H+ [cytosol] | several | - | - | -
Asparagine/Na+ symporter | L-Asparagine [extracellular] + Na+ [extracellular] <-> L-Asparagine [cytosol] + Na+ [cytosol] | several | - | - | -

Subsystem: Transport